AGORA2 Campylobacter coli 1148: Ubiquinone and other terpenoid-quinone biosynthesis
Organism: Campylobacter coli 1148
19 reactions and 8 genes.

1. S-adenosylmethione:2-demthylmenaquinone methyltransferase (menaquinone 8) (AMMQT8r)
   2-Demethylmenaquinone 8 + S-Adenosyl-L-methionine <-> S-Adenosyl-L-homocysteine + H+ + Menaquinone 8  (cytosol)
   Genes: 887292.3.1286.peg

2. Chorismate dehydratase (CHDHR)
   chorismate -> 3-[(1-Carboxyvinyl)oxy]benzoate + H2O  (cytosol)
   Genes: 887292.3.1337.peg

3. Aminodeoxyfutalosine synthase (ADXFTSNT)
   3-[(1-Carboxyvinyl)oxy]benzoate + S-Adenosyl-L-methionine + H2O -> 6-Amino-6-deoxyfutalosine + Bicarbonate + L-methionine  (cytosol)
   Genes: 887292.3.200.peg

4. Aminodeoxyfutalosine deaminase (ADXFTDA)
   6-Amino-6-deoxyfutalosine + H2O -> Futalosinate + Ammonium  (cytosol)
   Genes: 887292.3.1524.peg

5. Futalosine hydrolase (FTHD)
   Futalosinate + H2O -> Dehypoxanthine futalosinate + Hypoxanthine  (cytosol)
   Genes: 887292.3.1524.peg

6. Dehypoxanthine futalosine:S-adenosyl-L-methionine oxidoreductase (cyclizing) (DXFTOR)
   S-Adenosyl-L-methionine + Dehypoxanthine futalosinate -> Cyclic dehypoxanthine futalosine + 5-Deoxyadenosine + H+ + L-methionine  (cytosol)
   Genes: 887292.3.1489.peg

7. 1,4-dihydroxy-6-naphthoate synthase (predicted reaction) (DH6NPHS)
   Cyclic dehypoxanthine futalosine -> 1,4-dihydroxy-6-naphthoate + D-Glyceraldehyde  (cytosol)
   Genes: 887292.3.304.peg

8. 1,4-dihydroxy-6-naphthoate octaprenyltransferase (predicted reaction) (DH6NAOT4)
   1,4-dihydroxy-6-naphthoate + H+ + all-trans-Octaprenyl diphosphate -> 2-Demethylmenaquinol 8 + CO2 + Diphosphate  (cytosol)
   Genes: 887292.3.405.peg or 887292.3.992.peg

9. S-adenosylmethione:2-demthylmenaquinole methyltransferase (menaquinone 8) (AMMQLT8), EC 2.1.1.163
   2-Demethylmenaquinol 8 + S-Adenosyl-L-methionine -> S-Adenosyl-L-homocysteine + H+ + Menaquinol 8  (cytosol)

10. Aminodeoxyfutalosine nucleosidase (ADXFTNS)
   6-Amino-6-deoxyfutalosine + H2O -> Adenine + Dehypoxanthine futalosinate + H+  (cytosol)
   Genes: 887292.3.1524.peg

11. Chorismate pyruvate lyase (CHRPL), EC 4.1.3.40
   chorismate -> 4-hydroxybenzoate + Pyruvate  (cytosol)

12. Hydroxybenzoate octaprenyltransferase (HBZOPT), EC 2.5.1.39
   4-hydroxybenzoate + all-trans-Octaprenyl diphosphate -> 3-Octaprenyl-4-hydroxybenzoate + Diphosphate  (cytosol)

13. Octaprenyl-hydroxybenzoate decarboxylase (OPHBDC), EC 4.1.1.-
   3-Octaprenyl-4-hydroxybenzoate + H+ -> 2-Octaprenylphenol + CO2  (cytosol)

14. 2-Octaprenylphenol hydroxylase (anaerobic) (OPHHX3)
   2-Octaprenylphenol + 2 ATP + 3 H2O + NAD+ -> 2-Octaprenyl-6-hydroxyphenol + 2 ADP + 3 H+ + NADH + 2 phosphate  (cytosol)

15. 2-octaprenyl-6-hydroxyphenol methylase (OHPHM), EC 2.1.1.222, 2.1.1.64
   2-Octaprenyl-6-hydroxyphenol + S-Adenosyl-L-methionine -> 2-Octaprenyl-6-methoxyphenol + S-Adenosyl-L-homocysteine + H+  (cytosol)

16. 2-octaprenyl-6-methoxyphenol hydroxylase (anaerobic) (OMPHHX3), EC 1.14.13.-
   2-Octaprenyl-6-methoxyphenol + 2 ATP + 3 H2O + NAD+ -> 2-Octaprenyl-6-methoxy-1,4-benzoquinol + 2 ADP + 3 H+ + NADH + 2 phosphate  (cytosol)

17. 2-Octaprenyl-6-methoxy-benzoquinol methylase (OMBZLM), EC 2.1.1.201
   2-Octaprenyl-6-methoxy-1,4-benzoquinol + S-Adenosyl-L-methionine -> 2-Octaprenyl-3-methyl-6-methoxy- 1,4-benzoquinol + S-Adenosyl-L-homocysteine + H+  (cytosol)

18. 2-Octaprenyl-3-methyl-6-methoxy-1,4-benzoquinol hydroxylase (anaerobic) (OMMBLHX3), EC 1.14.13.-
   2-Octaprenyl-3-methyl-6-methoxy- 1,4-benzoquinol + 2 ATP + 3 H2O + NAD+ -> 2-Octaprenyl-3-methyl-5-hydroxy-6-methoxy-1,4-benzoquinol + 2 ADP + 3 H+ + NADH + 2 phosphate  (cytosol)

19. 3-Dimethylubiquinonol 3-methyltransferase (DMQMT), EC 2.1.1.64
   2-Octaprenyl-3-methyl-5-hydroxy-6-methoxy-1,4-benzoquinol + S-Adenosyl-L-methionine -> S-Adenosyl-L-homocysteine + H+ + Ubiquinol-8  (cytosol)